Exchange and demand reactions in Saccharomyces cerevisiae S288C
Subsystem of Results_151006_Aerobic_0.25_iMM904_NADcorrected_1127_FTHFLm_Rintala_Aerobic_g_m_n_c (tlawrence3/Tasmanian-Devil), a genome-scale metabolic model of Saccharomyces cerevisiae S288C. It holds 146 reactions.

Boundary reactions, extracellular space, leaves the system: 1 3 beta D Glucan; 2_Hydroxybutyrate; 2 methylbutyl acetate; 2_methylbutyraldehyde; 2 methyl 1 butanol; 2_methylpropanal; 2_phenylethanol; 3 Carboxy 3 hydroxy 4 methylpentanoate; 3_Methylbutanal; S 3 Methyl 2 oxopentanoate; 4_Aminobutanoate; 5 Amino 4 oxopentanoate; N N bisformyl dityrosine; L_Arabinitol; Acetate; Acetaldehyde; Acetic_ester; Adenine; Adenosine; 2_Oxoglutarate; L_Alanine; Allantoin; Allantoate; S Adenosyl L methionine; L_Arabinose; L_Arginine; L_Asparagine; L_Aspartate; R R 2 3 Butanediol; Choline; Citrate; CO2; Cytosine; L_Cysteine; Cytidine; Deoxyadenosine; Decanoate n C100; Deoxycytidine; Dodecanoate n C120; Deoxyguanosine; Deoxyinosine; dTTP; Deoxyuridine; episterol; episterol ester yeast specific; ergosterol ester yeast specific; Ethanolamine; Ethanol; fecosterol; fecosterol ester yeast specific; FMN; Formate; D_Fructose; Fumarate; sn Glycero 3 phosphocholine; sn Glycero 3 phospho 1 inositol; D_Galactose; D_Galacturonate; D Glucosamine 6 phosphate; Glycolaldehyde; L_Glutamine; L_Glutamate; Glyoxylate; Glycine; Glycerol; Guanosine; Oxidized_glutathione; Reduced_glutathione; Guanine; Hexadecanoate n C160; Hexadecenoate n C161; hexacosanoate n C260; L_Histidine; Hypoxanthine; isoamyl_acetate; Isoamyl_alcohol; isobutyl_acetate; isobutyl_alcohol; Indole 3 acetaldehyde; L_Isoleucine; Indole 3 ethanol; Inosine; D_Lactate; L_Lactate; Lanosterol; lanosterol ester yeast specific; L_Leucine; L_Lysine; L_Malate; Maltose; D_Mannose; Melibiose; L_Methionine; Nicotinate; Nicotinamide adenine dinucleotide phosphate; NMN; Oxaloacetate; octadecanoate n C180; octadecenoate n C181; octadecadienoate n C182; Ornithine; Phenylacetaldehyde; Adenosine 3 5 bisphosphate; Phosphatidylcholine yeast specific; Pectin; L_Phenylalanine; Phenethyl_acetate; L_Proline; phosphatidyl 1D myo inositol yeast specific; Putrescine; Pyruvate; D_Ribose; Riboflavin; D_Sorbitol; L_Sorbitol; L_Serine; Spermidine; Spermine; L_Sorbose; Succinate; Sucrose; Thiamin_monophosphate; Thiamine_diphosphate; L_Threonine; Thymine; Thymidine; Trehalose; L_Tryptophan; tetradecanoate n C140; L_Tyrosine; Uracil; Urea; Uridine; L_Valine; Xanthine; Xanthosine; D_Xylose; Xylitol; zymosterol; zymosterol ester yeast specific.

Boundary reactions, extracellular space, both ways: 4_Aminobenzoate; Ergosterol; D_Glucose; myo_Inositol; R Pantothenate; Thiamin.